Purine metabolism in Shigella sonnei Ss046
Subsystem of Shigella_3 (cgj-tang/MAMBO_MCMC_run), a genome-scale metabolic model of Shigella sonnei Ss046. It holds 67 reactions and 53 genes.
The model file names no subsystems; reactions are grouped by the subsystem or pathway that their identifiers have in BiGG, VMH, KEGG or MetaCyc, so a group may be only a fragment of its pathway.

reaction | equation | compartment | EC | gene rule | PMID
ATP:AMP phosphotransferase | ATP + AMP + H+ ⇌ 2 ADP | cytosol_0 | 2.7.4.3 | fig|300269.12.peg.529 | -
AMP phosphoribohydrolase | H2O + AMP ⇌ ribose-5-phosphate + Adenine | cytosol_0 | 3.2.2.4 | fig|300269.12.peg.2473 | -
Adenine aminohydrolase | H2O + H+ + Adenine → NH3 + HYXN | cytosol_0 | 3.5.4.2 | fig|300269.12.peg.4300 | -
IMP diphosphate phospho D ribosyltransferase | PRPP + HYXN → PPi + H+ + IMP | cytosol_0 | 2.4.2.8 | fig|300269.12.peg.152 | -
IMP:L-aspartate ligase (GDP-forming) | GTP + L-Aspartate + IMP → Phosphate + GDP + 2 H+ + Adenylosuccinate | cytosol_0 | 6.3.4.4 | fig|300269.12.peg.5171 | -
N6 1 2 dicarboxyethylAMP AMP lyase fumarate forming | Adenylosuccinate ⇌ AMP + Fumarate | cytosol_0 | 4.3.2.2 | (fig|300269.12.peg.1355) or (fig|300269.12.peg.1355) | -
1 5 Phosphoribosyl 5 amino 4 N succinocarboxamide imidazole AMP lyase | SAICAR ⇌ H+ + Fumarate + AICAR | cytosol_0 | 4.3.2.2 | (fig|300269.12.peg.1355) or (fig|300269.12.peg.1355) | -
10 Formyltetrahydrofolate 5 phosphoribosyl 5 amino 4 imidazolecarboxamide formyltransferase | 10-Formyltetrahydrofolate + AICAR ⇌ Tetrahydrofolate + FAICAR | cytosol_0 | 2.1.2.3 | (fig|300269.12.peg.4945) and (fig|300269.12.peg.4945) | -
10 Formyltetrahydrofolate 5 phosphoribosylglycinamide formyltransferase | 10-Formyltetrahydrofolate + GAR ⇌ H+ + Tetrahydrofolate + N-Formyl-GAR | cytosol_0 | 2.1.2.2 | (fig|300269.12.peg.3097) or (fig|300269.12.peg.3097) | -
5 Phosphoribosylformylglycinamide L glutamine amido ligase ADP forming | H2O + ATP + L-Glutamine + N-Formyl-GAR → ADP + Phosphate + L-Glutamate + H+ + 5'-Phosphoribosylformylglycinamidine | cytosol_0 | 6.3.5.3 | (fig|300269.12.peg.3164) and (fig|300269.12.peg.3164) and unknown gene | -
2 Formamido N1 5 phosphoribosylacetamidine cyclo ligase ADP forming | ATP + 5'-Phosphoribosylformylglycinamidine ⇌ ADP + Phosphate + H+ + AIR | cytosol_0 | 6.3.3.1 | (fig|300269.12.peg.3096) or (fig|300269.12.peg.3096) | -
IMP 1,2-hydrolase (decyclizing) | H2O + IMP ⇌ FAICAR | cytosol_0 | 2.1.2.3, 3.5.4.10 | (fig|300269.12.peg.4945) and (fig|300269.12.peg.4945) | -
Inosine 5'-monophosphate phosphohydrolase | H2O + IMP → Phosphate + Inosine | cytosol_0 | 3.1.3.5, 3.1.3.99 | (fig|300269.12.peg.538) or (fig|300269.12.peg.5571) or (fig|300269.12.peg.5509) | -
inosine phosphate alpha D ribosyltransferase | Phosphate + Inosine ⇌ HYXN + Ribose 1-phosphate | cytosol_0 | 2.4.2.1, 2.4.2.15 | fig|300269.12.peg.5380 | -
hypoxanthine NAD oxidoreductase | H2O + NAD + HYXN ⇌ NADH + H+ + XAN | cytosol_0 | 1.17.1.4 | (fig|300269.12.peg.3589) or (fig|300269.12.peg.3590) or (fig|300269.12.peg.3591) | -
xanthine:NAD+ oxidoreductase | H2O + NAD + XAN → NADH + H+ + Urate | cytosol_0 | 1.1.1.204, 1.17.1.4 | (fig|300269.12.peg.3591) and (fig|300269.12.peg.3589) and (fig|300269.12.peg.3590) | -
XMP:pyrophosphate phosphoribosyltransferase | PRPP + XAN → PPi + H+ + XMP | cytosol_0 | 2.4.2.22, 2.4.2.8 | (fig|300269.12.peg.152) or (fig|300269.12.peg.318) | -
Xanthosine 5'-phosphate phosphohydrolase | H2O + XMP → Phosphate + Xanthosine | cytosol_0 | 3.1.3.5 | (fig|300269.12.peg.538) or (fig|300269.12.peg.5571) or (fig|300269.12.peg.5509) | -
Xanthosine:orthophosphate ribosyltransferase | Phosphate + Xanthosine ⇌ XAN + Ribose 1-phosphate | cytosol_0 | 2.4.2.-, 2.4.2.1 | fig|300269.12.peg.5380 | -
guanosine phosphate alpha D ribosyltransferase | Phosphate + Guanosine ⇌ Guanine + Ribose 1-phosphate | cytosol_0 | 2.4.2.1, 2.4.2.15 | fig|300269.12.peg.5380 | -
GMP diphosphate 5 phospho alpha D ribosyltransferase | PRPP + Guanine → PPi + H+ + GMP | cytosol_0 | 2.4.2.22, 2.4.2.7, 2.4.2.8 | (fig|300269.12.peg.152) or (fig|300269.12.peg.318) | -
inosine 5 phosphate NADP oxidoreductase aminating | NADPH + 2 H+ + GMP → NADP + NH3 + IMP | cytosol_0 | 1.6.6.8, 1.7.1.7 | fig|300269.12.peg.131 | -
IMP:NAD+ oxidoreductase | H2O + NAD + IMP ⇌ NADH + H+ + XMP | cytosol_0 | 1.1.1.205 | fig|300269.12.peg.3106 | -
ATP:inosine 5'-phosphotransferase | ATP + Inosine ⇌ ADP + H+ + IMP | cytosol_0 | 2.7.1.73 | fig|300269.12.peg.532 | -
Guanosine 5'-monophosphate phosphohydrolase | H2O + GMP → Phosphate + Guanosine | cytosol_0 | 3.1.3.5 | (fig|300269.12.peg.5571) or (fig|300269.12.peg.5509) or (fig|300269.12.peg.538) | -
ATP guanosine 5 phosphotransferase | ATP + Guanosine ⇌ ADP + H+ + GMP | cytosol_0 | 2.7.1.73 | fig|300269.12.peg.532 | -
Guanosine 3',5'-cyclic phosphate 5'-nucleotidohydrolase | H2O + cGMP ⇌ H+ + GMP | cytosol_0 | 3.1.4.17, 3.1.4.35 | fig|300269.12.peg.3766 | -
ATP GMP phosphotransferase | ATP + H+ + GMP ⇌ ADP + GDP | cytosol_0 | 2.7.4.8 | (fig|300269.12.peg.4461) or (fig|300269.12.peg.4461) | -
Deoxyguanosine:orthophosphate ribosyltransferase | Phosphate + Deoxyguanosine ⇌ Guanine + deoxyribose-1-phosphate | cytosol_0 | 2.4.2.1, 2.4.2.4 | fig|300269.12.peg.5380 | -
Guanine aminohydrolase | H2O + H+ + Guanine → NH3 + XAN | cytosol_0 | 3.5.4.3 | (fig|300269.12.peg.3611) or (fig|300269.12.peg.1832) | -
Deoxyadenosine:orthophosphate ribosyltransferase | Phosphate + Deoxyadenosine ⇌ Adenine + deoxyribose-1-phosphate | cytosol_0 | 2.4.2.1 | fig|300269.12.peg.5380 | -
AMP diphosphate phospho D ribosyltransferase | PRPP + Adenine → PPi + AMP + H+ | cytosol_0 | 2.4.2.7, 2.4.2.8 | fig|300269.12.peg.524 | -
Adenosine phosphate alpha D ribosyltransferase | Phosphate + Adenosine ⇌ Adenine + Ribose 1-phosphate | cytosol_0 | 2.4.2.1 | fig|300269.12.peg.5380 | -
Deoxyinosine:orthophosphate ribosyltransferase | Phosphate + Deoxyinosine ⇌ HYXN + deoxyribose-1-phosphate | cytosol_0 | 2.4.2.1, 2.4.2.4 | fig|300269.12.peg.5380 | -
2'-Deoxyguanosine 5'-monophosphate phosphohydrolase | H2O + dGMP → Phosphate + Deoxyguanosine | cytosol_0 | 3.1.3.5 | (fig|300269.12.peg.5571) or (fig|300269.12.peg.5509) or (fig|300269.12.peg.538) | -
2 Deoxyguanosine 5 triphosphate oxydized thioredoxin 2 oxidoreductase | GTP + trdrd → H2O + dGTP + trdox | cytosol_0 | 1.17.4.2 | fig|300269.12.peg.5236 | -
ATP dGDP phosphotransferase | ATP + dGDP ⇌ ADP + dGTP | cytosol_0 | 2.7.4.6 | fig|300269.12.peg.3117 | -
5 phosphoribosylamine diphosphate phospho alpha D ribosyltransferase glutamate amidating | H2O + L-Glutamine + PRPP → PPi + L-Glutamate + H+ + 5-Phosphoribosylamine | cytosol_0 | 2.4.2.14 | (fig|300269.12.peg.2852) or (fig|300269.12.peg.2269) | -
5-Phospho-D-ribosylamine:glycine ligase (ADP-forming) | ATP + Glycine + 5-Phosphoribosylamine → ADP + Phosphate + H+ + GAR | cytosol_0 | 6.3.4.13 | fig|300269.12.peg.4944 | -
ATP GDP phosphotransferase | ATP + GDP ⇌ ADP + GTP | cytosol_0 | 2.7.4.6 | fig|300269.12.peg.3117 | -
Adenosine 5'-monophosphate phosphohydrolase | H2O + AMP → Phosphate + Adenosine | cytosol_0 | 3.1.3.5 | (fig|300269.12.peg.538) or (fig|300269.12.peg.5571) or (fig|300269.12.peg.5509) | -
ATP:adenosine 5'-phosphotransferase | ATP + Adenosine ⇌ ADP + AMP + H+ | cytosol_0 | 2.7.1.20, 2.7.1.74 | fig|300269.12.peg.130 | -
Adenosine aminohydrolase | H2O + H+ + Adenosine → NH3 + Inosine | cytosol_0 | 3.5.4.4 | fig|300269.12.peg.1832 | -
P1 P4 bis5 adenosyl tetraphosphate nucleotidebisphosphohydrolase | H2O + AppppA → 2 ADP | cytosol_0 | 3.6.1.41 | fig|300269.12.peg.71 | -
ATP:(d)GMP phosphotransferase | ATP + H+ + dGMP ⇌ ADP + dGDP | cytosol_0 | 2.7.4.12, 2.7.4.8 | (fig|300269.12.peg.4461) or (fig|300269.12.peg.4461) | -
1 5 Phosphoribosyl 5 amino 4 carboxyimidazole L aspartate ligase ADP forming | ATP + L-Aspartate + 5'-Phosphoribosyl-4-carboxy-5-aminoimidazole → ADP + Phosphate + H+ + SAICAR | cytosol_0 | 6.3.2.6 | (fig|300269.12.peg.3068) or (fig|300269.12.peg.3096) | -
ATP IDP phosphotransferase | ATP + IDP ⇌ ADP + ITP | cytosol_0 | 2.7.4.6 | fig|300269.12.peg.3117 | -
ADPribose ribophosphohydrolase | H2O + ADPribose → AMP + 2 H+ + ribose-5-phosphate | cytosol_0 | 3.6.1.-, 3.6.1.13, 3.6.1.21 | fig|300269.12.peg.3768 | -
2 Deoxyadenosine 5 diphosphate oxidized thioredoxin 2 oxidoreductase | ADP + trdrd → H2O + dADP + trdox | cytosol_0 | 1.17.4.1 | (fig|300269.12.peg.2756) or ((fig|300269.12.peg.3369) and ((fig|300269.12.peg.3367) or (fig|300269.12.peg.3366)) and (fig|300269.12.peg.3368)) or (fig|300269.12.peg.2755) | -
ATP dAMP phosphotransferase | ATP + H+ + dAMP ⇌ ADP + dADP | cytosol_0 | 2.7.4.11, 2.7.4.3 | fig|300269.12.peg.529 | -
ATP dADP phosphotransferase | ATP + dADP ⇌ ADP + dATP | cytosol_0 | 2.7.4.6 | fig|300269.12.peg.3117 | -
ATP:sulfate adenylyltransferase | ATP + Sulfate ⇌ PPi + APS | cytosol_0 | 2.7.7.4 | (fig|300269.12.peg.3458) or (fig|300269.12.peg.3457) | -
ATP:adenylylsulfate 3'-phosphotransferase | ATP + APS ⇌ ADP + 3-phosphoadenylylsulfate + H+ | cytosol_0 | 2.7.1.25 | fig|300269.12.peg.3456 | -
ATP GTP 3 diphosphotransferase | ATP + GTP ⇌ AMP + 2 H+ + Guanosine 5'-triphosphate,3'-diphosphate | cytosol_0 | 2.7.6.5 | (fig|300269.12.peg.3511) or (fig|300269.12.peg.4459) | -
Guanosine 3'-diphosphate 5'-triphosphate 5'-phosphohydrolase | H2O + Guanosine 5'-triphosphate,3'-diphosphate → Phosphate + H+ + Guanosine 3',5'-bis(diphosphate) | cytosol_0 | 3.6.1.11, 3.6.1.40 | fig|300269.12.peg.4694 | -
guanosine 3 5 bisdiphosphate 3 diphosphohydrolase | H2O + Guanosine 3',5'-bis(diphosphate) → PPi + GDP | cytosol_0 | 3.1.7.2 | fig|300269.12.peg.4459 | -
ATP diphosphate lyase cyclizing 3 5 cyclic AMP forming | ATP → PPi + H+ + cAMP | cytosol_0 | 4.6.1.1 | ((fig|300269.12.peg.4719) or (fig|300269.12.peg.3791)) or ((fig|300269.12.peg.4719) or (fig|300269.12.peg.3791)) | -
Adenosine 3',5'-phosphate 5'-nucleotidohydrolase | H2O + cAMP ⇌ AMP + H+ | cytosol_0 | 3.1.4.17, 3.1.4.53 | fig|300269.12.peg.3766 | -
2',3'-Cyclic AMP 3'-nucleotidohydrolase | H2O + 2',3'-Cyclic AMP → H+ + 3'-AMP | cytosol_0 | 3.1.4.16 | fig|300269.12.peg.5213 | -
2',3'-Cyclic GMP 3'-nucleotidohydrolase | H2O + 2',3'-Cyclic GMP → H+ + Gp | cytosol_0 | 3.1.4.16 | fig|300269.12.peg.5213 | -
2'-Deoxyadenosine 5'-monophosphate phosphohydrolase | H2O + dAMP → Phosphate + Deoxyadenosine | cytosol_0 | 3.1.3.5 | (fig|300269.12.peg.5509) or (fig|300269.12.peg.5571) or (fig|300269.12.peg.538) | -
Deoxyadenosine aminohydrolase | H2O + H+ + Deoxyadenosine → NH3 + Deoxyinosine | cytosol_0 | 3.5.4.4 | fig|300269.12.peg.1832 | -
2 Deoxyguanosine 5 diphosphate oxidized thioredoxin 2 oxidoreductase | GDP + trdrd → H2O + dGDP + trdox | cytosol_0 | 1.17.4.1 | (fig|300269.12.peg.2756) or ((fig|300269.12.peg.3369) and ((fig|300269.12.peg.3366) or (fig|300269.12.peg.3367)) and (fig|300269.12.peg.3368)) or (fig|300269.12.peg.2755) | -
ATP:carbamate phosphotransferase | ATP + CO2 + NH3 ⇌ ADP + 2 H+ + Carbamoylphosphate | cytosol_0 | 2.7.2.2 | (fig|300269.12.peg.569) or (fig|300269.12.peg.354) | -
5-Hydroxyisourate amidohydrolase | H2O + 5-Hydroxyisourate → H+ + 5-Hydroxy-2-oxo-4-ureido-2,5-dihydro-1H-imidazole-5-carboxylate | cytosol_0 | 3.5.2.17 | fig|300269.12.peg.1283 | -
rxn04457 | 5-Hydroxy-2-oxo-4-ureido-2,5-dihydro-1H-imidazole-5-carboxylate → CO2 + (R)-Allantoin | cytosol_0 | - | unknown gene | -
2 Deoxyadenosine 5 triphosphate oxydized thioredoxin 2 oxidoreductase | ATP + trdrd → H2O + dATP + trdox | cytosol_0 | 1.17.4.2 | fig|300269.12.peg.5236 | -

Genes: fig|300269.12.peg.152, fig|300269.12.peg.5380, fig|300269.12.peg.1355, fig|300269.12.peg.3589, fig|300269.12.peg.3590, fig|300269.12.peg.3591, fig|300269.12.peg.3766, fig|300269.12.peg.3456, fig|300269.12.peg.4459, fig|300269.12.peg.131, fig|300269.12.peg.529, fig|300269.12.peg.4300, fig|300269.12.peg.5571, fig|300269.12.peg.5509, fig|300269.12.peg.538, fig|300269.12.peg.2473, fig|300269.12.peg.5236, fig|300269.12.peg.4694, fig|300269.12.peg.524, fig|300269.12.peg.2852, fig|300269.12.peg.2269, fig|300269.12.peg.3117, fig|300269.12.peg.5171, fig|300269.12.peg.71, fig|300269.12.peg.4461, fig|300269.12.peg.318, fig|300269.12.peg.3068, fig|300269.12.peg.3096, fig|300269.12.peg.4945, fig|300269.12.peg.3768, fig|300269.12.peg.4944, fig|300269.12.peg.2756, fig|300269.12.peg.3369, fig|300269.12.peg.3367, fig|300269.12.peg.3366, fig|300269.12.peg.3368, fig|300269.12.peg.2755, fig|300269.12.peg.3458, fig|300269.12.peg.3457, fig|300269.12.peg.532, fig|300269.12.peg.3511, fig|300269.12.peg.4719, fig|300269.12.peg.3791, fig|300269.12.peg.5213, fig|300269.12.peg.3106, fig|300269.12.peg.3164, fig|300269.12.peg.130, fig|300269.12.peg.569, fig|300269.12.peg.354, fig|300269.12.peg.1283, fig|300269.12.peg.3611, fig|300269.12.peg.1832, fig|300269.12.peg.3097